Path2Models BMID000000142158: Pyrimidine metabolism
Organism: Meiothermus ruber (strain ATCC 35948 / DSM 1279 / VKM B-1258 / 21)
42 reactions and 27 genes.
The model assigns no subsystems; reactions are grouped by the KEGG pathway of their KEGG reaction, so a group may be only a fragment of its pathway. Arrows are two-way because the pipeline did not curate directions.

1. Orotidine-5'-phosphate:diphosphate phospho-alpha-D-ribosyl-transferase (MNXR55810_i), EC 2.4.2.10
   orotate + 5-phosphoribosyl diphosphate <-> diphosphate(3-) + orotidine 5'-phosphate(3-)  (intracellular)
   Genes: MetaCyc_GI6U_2618_MONOMER

2. orotidine-5'-phosphate carboxy-lyase (UMP-forming) (MNXR3967_i), EC 4.1.1.23
   H(+) + orotidine 5'-phosphate(3-) <-> CO(2) + UMP(2-)  (intracellular)
   Genes: MetaCyc_GI6U_2115_MONOMER

3. N-Carbamoyl-beta-alanine amidohydrolase (MNXR5290_i), EC 3.5.1.6
   2 H(+) + H2O + N-carbamoyl-beta-alaninate <-> CO(2) + beta-alanine zwitterion + NH4(+)  (intracellular)
   Genes: MetaCyc_GI6U_70_MONOMER

4. Cytosine aminohydrolase (MNXR1306_i), EC 3.5.4.1
   H(+) + H2O + cytosine <-> NH4(+) + uracil  (intracellular)

5. dCTP aminohydrolase (MNXR1475_i), EC 3.5.4.13, 3.5.4.14
   H(+) + H2O + dCTP(3-) <-> NH4(+) + dUTP(3-)  (intracellular)
   Genes: MetaCyc_GI6U_2883_MONOMER

6. ATP:dUDP phosphotransferase (MNXR55763_i), EC 2.7.4.6
   H(+) + ATP + dUDP <-> dUTP(3-) + ADP  (intracellular)

7. dUTP nucleotidohydrolase (MNXR1816_i), EC 3.6.1.19, 3.6.1.23
   H2O + dUTP(3-) <-> H(+) + diphosphate(3-) + dUMP  (intracellular)
   Genes: MetaCyc_GI6U_2883_MONOMER

8. ATP:deoxyuridine 5'-phosphotransferase (MNXR1812_i), EC 2.7.1.21, 2.7.1.76
   H(+) + dUMP + ADP <-> ATP + 2'-deoxyuridine  (intracellular)
   Genes: MetaCyc_GI6U_1384_MONOMER

9. deoxyuridine:orthophosphate 2-deoxy-D-ribosyltransferase (MNXR1813_i), EC 2.4.2.1, 2.4.2.2, 2.4.2.23, 2.4.2.4
   2'-deoxyuridine + phosphate <-> uracil + 2-deoxy-alpha-D-ribose 1-phosphate(2-)  (intracellular)

10. thymidine:phosphate deoxy-alpha-D-ribosyltransferase (MNXR5093_i), EC 2.4.2.2, 2.4.2.4
   thymidine + phosphate <-> thymine + 2-deoxy-alpha-D-ribose 1-phosphate(2-)  (intracellular)

11. 5,6-Dihydrothymine:NADP+ oxidoreductase (MNXR1811_i), EC 1.3.1.2
   H(+) + thymine + NADPH <-> NADP(+) + 5,6-dihydrothymine  (intracellular)
   Genes: MetaCyc_GI6U_1932_MONOMER

12. 5,6-Dihydrothymine amidohydrolase (MNXR55230_i), EC 3.5.2.2
   H2O + 5,6-dihydrothymine <-> H(+) + 3-ureido-isobutyrate  (intracellular)
   Genes: MetaCyc_GI6U_1931_MONOMER

13. 5,6-Dihydrouracil:NADP+ oxidoreductase (MNXR1810_i), EC 1.3.1.1, 1.3.1.2
   H(+) + uracil + NADPH <-> NADP(+) + 5,6-dihydrouracil  (intracellular)
   Genes: MetaCyc_GI6U_1932_MONOMER

14. 5,6-Dihydrouracil amidohydrolase (MNXR1580_i), EC 3.5.2.2
   H2O + 5,6-dihydrouracil <-> H(+) + N-carbamoyl-beta-alaninate  (intracellular)
   Genes: MetaCyc_GI6U_1931_MONOMER

15. NADPH:oxidized-thioredoxin oxidoreductase (MNXR5117_i), EC 1.6.4.5, 1.8.1.9
   H(+) + thioredoxin disulfide + NADPH <-> thioredoxin + NADP(+)  (intracellular)
   Genes: MetaCyc_GI6U_2930_MONOMER

16. 2'-Deoxyuridine 5'-diphosphate:oxidized-thioredoxin 2'-oxidoreductase (MNXR55892_i), EC 1.17.4.1
   thioredoxin + UDP <-> thioredoxin disulfide + H2O + dUDP  (intracellular)
   Genes: MetaCyc_GI6U_990_MONOMER or MetaCyc_GI6U_991_MONOMER or MetaCyc_GI6U_2135_MONOMER

17. 2'-Deoxycytidine diphosphate:oxidized-thioredoxin 2'-oxidoreductase (MNXR55890_i), EC 1.17.4.1
   thioredoxin + CDP <-> thioredoxin disulfide + H2O + dCDP  (intracellular)

18. ATP:dCDP phosphotransferase (MNXR55764_i), EC 2.7.4.6
   H(+) + ATP + dCDP <-> dCTP(3-) + ADP  (intracellular)
   Genes: MetaCyc_GI6U_3040_MONOMER

19. ATP:dCMP phosphotransferase (MNXR55188_i), EC 2.7.4.14, 2.7.4.25, 2.7.4.-
   dCDP + ADP <-> dCMP(2-) + ATP  (intracellular)
   Genes: MetaCyc_GI6U_487_MONOMER

20. Uridine:phosphate alpha-D-ribosyltransferase (MNXR4548_i), EC 2.4.2.2, 2.4.2.3
   uridine + phosphate <-> uracil + alpha-D-ribose 1-phosphate(2-)  (intracellular)
   Genes: MetaCyc_GI6U_2240_MONOMER

21. UMP:diphosphate phospho-alpha-D-ribosyltransferase (MNXR56037_i), EC 2.4.2.9
   uracil + 5-phosphoribosyl diphosphate <-> diphosphate(3-) + UMP(2-)  (intracellular)
   Genes: MetaCyc_GI6U_773_MONOMER or MetaCyc_GI6U_2439_MONOMER

22. ATP:uridine 5'-phosphotransferase (MNXR5306_i), EC 2.7.1.48
   H(+) + ADP + UMP(2-) <-> uridine + ATP  (intracellular)
   Genes: MetaCyc_GI6U_2409_MONOMER

23. GTP:uridine 5'-phosphotransferase (MNXR56043_i), EC 2.7.1.48
   H(+) + uridine + GTP <-> H(+) + GDP(2-) + UMP(2-)  (intracellular)
   Genes: MetaCyc_GI6U_2409_MONOMER

24. GTP:cytidine 5'-phosphotransferase (MNXR55181_i), EC 2.7.1.-, 2.7.1.48
   H(+) + cytidine + GTP <-> H(+) + GDP(2-) + CMP  (intracellular)

25. ATP:UMP phosphotransferase (MNXR56029_i), EC 2.7.4.14, 2.7.4.22, 2.7.4.25, 2.7.4.4
   UDP + ADP <-> ATP + UMP(2-)  (intracellular)
   Genes: MetaCyc_GI6U_487_MONOMER or MetaCyc_GI6U_1825_MONOMER

26. Cytidine aminohydrolase (MNXR1374_i), EC 3.5.4.5
   H(+) + H2O + cytidine <-> NH4(+) + uridine  (intracellular)
   Genes: MetaCyc_GI6U_1878_MONOMER

27. Deoxycytidine aminohydrolase (MNXR1478_i), EC 3.5.4.14, 3.5.4.5
   H(+) + H2O + 2'-deoxycytidine <-> NH4(+) + 2'-deoxyuridine  (intracellular)

28. 5,10-Methylenetetrahydrofolate:dUMP C-methyltransferase (MNXR5095_i), EC 2.1.1.45
   (6R)-5,10-methylenetetrahydrofolate + dUMP <-> dTMP + dihydrofolate(2-)  (intracellular)
   Genes: MetaCyc_GI6U_1897_MONOMER

29. ATP:dTMP phosphotransferase (MNXR55303_i), EC 2.7.4.12, 2.7.4.9
   dTDP + ADP <-> dTMP + ATP  (intracellular)
   Genes: MetaCyc_GI6U_2546_MONOMER

30. ATP:thymidine 5'-phosphotransferase (MNXR5091_i), EC 2.7.1.21
   H(+) + dTMP + ADP <-> ATP + thymidine  (intracellular)
   Genes: MetaCyc_GI6U_1384_MONOMER

31. ATP:cytidine 5'-phosphotransferase (MNXR1376_i), EC 2.7.1.-, 2.7.1.48, 2.7.1.76
   H(+) + CMP + ADP <-> ATP + cytidine  (intracellular)

32. ATP:UDP phosphotransferase (MNXR55759_i), EC 2.7.4.6
   H(+) + UDP + ATP <-> UTP (3-) + ADP  (intracellular)
   Genes: MetaCyc_GI6U_3040_MONOMER

33. UTP:L-glutamine amido-ligase (ADP-forming) (MNXR32700_i), EC 6.3.4.2
   2 H(+) + CTP(3-) + ADP + L-glutamate + phosphate <-> UTP (3-) + H2O + ATP + L-glutamine zwitterion  (intracellular)
   Genes: MetaCyc_GI6U_1475_MONOMER

34. hydrogen-carbonate:L-glutamine amido-ligase (ADP-forming, carbamate-phosphorylating) (MNXR33037_i), EC 6.3.5.5
   H2O + 2 ATP + L-glutamine zwitterion + bicarbonate <-> 2 H(+) + carbamoyl phosphate(2-) + 2 ADP + L-glutamate + phosphate  (intracellular)
   Genes: MetaCyc_GI6U_937_MONOMER or MetaCyc_GI6U_2750_MONOMER

35. carbamoyl-phosphate:L-aspartate carbamoyltransferase (MNXR856_i), EC 2.1.3.2
   H(+) + N-carbamoyl-L-aspartate(2-) + phosphate <-> carbamoyl phosphate(2-) + L-aspartate(1-)  (intracellular)
   Genes: MetaCyc_GI6U_772_MONOMER

36. ATP:dTDP phosphotransferase (MNXR55761_i), EC 2.7.4.6
   H(+) + dTDP + ATP <-> dTTP(3-) + ADP  (intracellular)
   Genes: MetaCyc_GI6U_3040_MONOMER

37. (S)-dihydroorotate:fumarate oxidoreductase (MNXR9364_i), EC 1.3.98.1
   orotate + succinate(2-) <-> (S)-dihydroorotate + fumarate(2-)  (intracellular)
   Genes: MetaCyc_GI6U_267_MONOMER or MetaCyc_GI6U_1932_MONOMER

38. (S)-dihydroorotate amidohydrolase (MNXR1576_i), EC 3.5.2.3
   H2O + (S)-dihydroorotate <-> H(+) + N-carbamoyl-L-aspartate(2-)  (intracellular)
   Genes: MetaCyc_GI6U_771_MONOMER

39. (S)-dihydroorotate:NAD+ oxidoreductase (MNXR5700_i), EC 1.3.1.14, 1.3.3.2, 1.3.99.11
   H(+) + NADH(2-) + orotate <-> (S)-dihydroorotate + NAD(+)  (intracellular)
   Genes: MetaCyc_GI6U_267_MONOMER or MetaCyc_GI6U_1932_MONOMER

40. ATP:CDP phosphotransferase (MNXR55760_i), EC 2.7.4.3, 2.7.4.6
   H(+) + CDP + ATP <-> CTP(3-) + ADP  (intracellular)
   Genes: MetaCyc_GI6U_3040_MONOMER

41. CTP phosphohydrolase (MNXR55788_i), EC 3.1.3.2, 3.1.3.8, 3.1.4.16, 3.1.4.37, 3.6.1.15, 3.6.1.28, 3.6.1.3, 3.6.1.5, 3.6.1.6, 3.6.1.9, 3.6.3.44, 3.6.4.1, 3.6.4.12, 3.6.4.13, 3.6.4.2, 3.6.4.8, 3.6.4.9
   H2O + CTP(3-) <-> H(+) + CDP + phosphate  (intracellular)

42. ATP:CMP phosphotransferase (MNXR55182_i), EC 2.7.4.14, 2.7.4.25, 2.7.4.3
   CDP + ADP <-> ATP + CMP  (intracellular)
   Genes: MetaCyc_GI6U_487_MONOMER